One subsystem of outputD (diCenzo-GC/Tn-Core), a genome-scale metabolic model of an organism or community that the file does not name: 9 reactions and 6 genes.
The model file names no subsystems; reactions are grouped by the subsystem or pathway that their identifiers have in BiGG, VMH, KEGG or MetaCyc, so a group may be only a fragment of its pathway.

1. L-Tyrosine:2-oxoglutarate aminotransferase, EC 2.6.1.1, 2.6.1.5, 2.6.1.57
   2-Oxoglutarate + L-Tyrosine <-> L-Glutamate + p-hydroxyphenylpyruvate  (cytosol)
   Genes: smc00385

2. rxn03397_c0, EC 2.1.1.201
   S-Adenosyl-L-methionine + 2-Octaprenyl-6-methoxy-1,4-benzoquinone -> H+ + S-Adenosyl-homocysteine + 2-Octaprenyl-3-methyl-6-methoxy-1,4-benzoquinone  (cytosol)
   Genes: smc01155

3. 2-Octaprenyl-3-methyl-6-methoxy-1,4-benzoquinone ,NADPH2:oxygen, EC 1.14.13.-
   NADPH + O2 + 2-Octaprenyl-3-methyl-6-methoxy-1,4-benzoquinone -> H2O + NADP + 2-Octaprenyl-3-methyl-5-hydroxy-6-methoxy-1,4-benzoquinone  (cytosol)
   Genes: unknown gene

4. 3-demethylubiquinone-9 3-o-methyltransferase, EC 2.1.1.64
   S-Adenosyl-L-methionine + 2-Octaprenyl-3-methyl-5-hydroxy-6-methoxy-1,4-benzoquinone -> Ubiquinone-8 + S-Adenosyl-homocysteine  (cytosol)
   Genes: smc02440

5. chorismate pyruvate-lyase (4-hydroxybenzoate-forming), EC 4.1.3.40
   Chorismate -> Pyruvate + 4-Hydroxybenzoate  (cytosol)
   Genes: unknown gene

6. Hydroxybenzoate octaprenyltransferase, EC 2.5.1.-, 2.5.1.39
   4-Hydroxybenzoate + Farnesylfarnesylgeraniol -> PPi + 3-Octaprenyl-4-hydroxybenzoate  (cytosol)
   Genes: smc00988

7. Octaprenyl-hydroxybenzoate decarboxylase, EC 4.1.1.-
   H+ + 3-Octaprenyl-4-hydroxybenzoate -> CO2 + 2-Octaprenylphenol  (cytosol)
   Genes: smb20136

8. rxn03394, EC 1.14.13.-
   H+ + NADPH + O2 + 2-Octaprenylphenol -> H2O + NADP + 2-Octaprenyl-6-hydroxyphenol  (cytosol)
   Genes: smc01156

9. 2-octaprenyl-6-hydroxyphenol methylase, EC 2.1.1.222
   S-Adenosyl-L-methionine + 2-Octaprenyl-6-hydroxyphenol -> H+ + S-Adenosyl-homocysteine + 2-Octaprenyl-6-methoxyphenol  (cytosol)
   Genes: smc02440

Subsystem: Ubiquinone and other terpenoid-quinone biosynthesis